Path2Models BMID000000141279: Methane metabolism
Organism: Melissococcus plutonius (strain DAT561)
11 reactions and 17 genes.
The model assigns no subsystems; reactions are grouped by the KEGG pathway of their KEGG reaction, so a group may be only a fragment of its pathway. Arrows are two-way because the pipeline did not curate directions.

1. D-fructose-1,6-bisphosphate D-glyceraldehyde-3-phosphate-lyase (glycerone-phosphate-forming), EC 4.1.2.13
   D-fructofuranose 1,6-bisphosphate(4-) <=> D-glyceraldehyde 3-phosphate + glycerone phosphate  (intracellular)
   Genes: MPD5_0750
   KEGG R01068, R01070

2. 2-phospho-D-glycerate hydro-lyase (phosphoenolpyruvate-forming), EC 4.2.1.11
   H2O + phosphoenolpyruvate <=> 2-phospho-D-glycerate  (intracellular)
   Genes: MPD5_1057
   KEGG R00658

3. 2-Phospho-D-glycerate 2,3-phosphomutase, EC 5.4.2.1, 5.4.2.4
   3-phospho-D-glycerate <=> 2-phospho-D-glycerate  (intracellular)
   Genes: MPD5_0214 or MPD5_0279 or MPD5_0445 or MPD5_0709
   KEGG R01518

4. ATP:D-fructose-6-phosphate 1-phosphotransferase, EC 2.7.1.11
   H(+) + D-fructofuranose 1,6-bisphosphate(4-) + ADP <=> ATP + beta-D-fructofuranose 6-phosphate(2-)  (intracellular)
   Genes: MPD5_0617
   KEGG R00756, R04779

5. D-Fructose-1,6-bisphosphate 1-phosphohydrolase, EC 3.1.3.11
   H2O + D-fructofuranose 1,6-bisphosphate(4-) <=> beta-D-fructofuranose 6-phosphate(2-) + phosphate  (intracellular)
   Genes: MPD5_0617
   KEGG R00762, R04780

6. acetyl-CoA:phosphate acetyltransferase, EC 2.3.1.8
   CoA + acetyl phosphate(2-) <=> acetyl-CoA(4-) + phosphate  (intracellular)
   Genes: MPD5_1203
   KEGG R00230

7. pyruvate:ferredoxin 2-oxidoreductase (CoA-acetylating), EC 1.2.7.-, 1.2.7.1
   H(+) + CO(2) + reduced ferredoxin + acetyl-CoA(4-) <=> CoA + oxidized ferredoxin + pyruvate  (intracellular)
   Genes: MPD5_0188 or MPD5_0838 or MPD5_0995 or MPD5_0996 or MPD5_0997 or MPD5_0998 or MPD5_1105
   KEGG R01196

8. ATP:acetate phosphotransferase, EC 2.7.2.1, 2.7.2.15
   acetyl phosphate(2-) + ADP <=> acetate + ATP  (intracellular)
   Genes: MPD5_0574
   KEGG R00315

9. 5,10-Methylenetetrahydrofolate:glycine hydroxymethyltransferase, EC 2.1.2.1
   (6R)-5,10-methylenetetrahydrofolate + H2O + glycine <=> L-serine + (6S)-5,6,7,8-tetrahydrofolate  (intracellular)
   Genes: MPD5_0503
   KEGG R00945

10. 5,10-methylenetetrahydromethanopterin:glycine hydroxymethyltransferase, EC 2.1.2.-, 2.1.2.1
   H2O + glycine + 5,10-methylenetetrahydromethanopterin(3-) <=> L-serine + 5,6,7,8-tetrahydromethanopterin(3-)  (intracellular)
   Genes: MPD5_0503
   KEGG R09099

11. L-Serine:glyoxylate aminotransferase, EC 2.6.1.45
   L-serine + glyoxylate <=> glycine + 3-hydroxypyruvate  (intracellular)
   Genes: MPD5_0503
   KEGG R00588

Genes: MPD5_0750, MPD5_1057, MPD5_0214, MPD5_0279, MPD5_0445, MPD5_0709, MPD5_0617, MPD5_0503, MPD5_1203, MPD5_0574, MPD5_0188, MPD5_0838, MPD5_0995, MPD5_0996, MPD5_0997, MPD5_0998, MPD5_1105